Metabolic pathways - Proteiniphilum saccharofermentans (part 2 of 6)
KEGG pathway psac01100
Organism: Proteiniphilum saccharofermentans (Prokaryotes > Bacteria > Bacteroidota > Proteiniphilum)
Derived from the reference map by orthology, which does not show that the pathway is active here.

[Lysine biosynthesis, DAP aminotransferase pathway, aspartate => lysine (module M00527, complete in this genome)]
(3) L-Aspartate 4-semialdehyde <=> (2S,4S)-4-Hydroxy-2,3,4,5-tetrahydrodipicolinate. L-Aspartate 4-semialdehyde + Pyruvate <=> (2S,4S)-4-Hydroxy-2,3,4,5-tetrahydrodipicolinate + H2O (R10147, EC 4.3.3.7). Catalysed by 4-hydroxy-tetrahydrodipicolinate synthase: dapA (PSM36_3016).
(4) (2S,4S)-4-Hydroxy-2,3,4,5-tetrahydrodipicolinate <=> 2,3,4,5-Tetrahydrodipicolinate. 2,3,4,5-Tetrahydrodipicolinate + NAD+ + H2O <=> (2S,4S)-4-Hydroxy-2,3,4,5-tetrahydrodipicolinate + NADH + H+ (R04198, EC 1.17.1.8). Catalysed by 4-hydroxy-tetrahydrodipicolinate reductase: dapB (PSM36_2538). Alternatively: 2,3,4,5-Tetrahydrodipicolinate + NADP+ + H2O <=> (2S,4S)-4-Hydroxy-2,3,4,5-tetrahydrodipicolinate + NADPH + H+ (R04199, EC 1.17.1.8). Catalysed by 4-hydroxy-tetrahydrodipicolinate reductase: dapB.
(5) 2,3,4,5-Tetrahydrodipicolinate <=> LL-2,6-Diaminoheptanedioate. LL-2,6-Diaminoheptanedioate + 2-Oxoglutarate <=> 2,3,4,5-Tetrahydrodipicolinate + L-Glutamate + H2O (R07613, EC 2.6.1.83). Catalysed by LL-diaminopimelate aminotransferase: PSM36_3330, dapL (PSM36_3473).
(6) LL-2,6-Diaminoheptanedioate <=> meso-2,6-Diaminoheptanedioate (R02735, EC 5.1.1.7). Catalysed by diaminopimelate epimerase: dapF (PSM36_3474).
(7) meso-2,6-Diaminoheptanedioate <=> L-Lysine. meso-2,6-Diaminoheptanedioate <=> L-Lysine + CO2 (R00451, EC 4.1.1.20). Catalysed by diaminopimelate decarboxylase: lysA (PSM36_0607).

[Deoxyribonucleotide biosynthesis, ADP/GDP/CDP/UDP => dATP/dGTP/dCTP/dUTP (module M00053, complete in this genome)]
(1) ADP <=> dADP. dADP + Thioredoxin disulfide + H2O <=> Thioredoxin + ADP (R02017, EC 1.17.4.1). Catalysed by ribonucleoside-diphosphate reductase alpha chain: nrdE (PSM36_1822), PSM36_2363; ribonucleoside-diphosphate reductase beta chain: nrdF (PSM36_1821).
(2) dADP <=> dATP. ATP + dADP <=> ADP + dATP (R01137, EC 2.7.4.6). Catalysed by nucleoside-diphosphate kinase: ndk (PSM36_2410).
(3) New starting compound: GDP <=> dGDP. dGDP + Thioredoxin disulfide + H2O <=> GDP + Thioredoxin (R02019, EC 1.17.4.1). Catalysed by ribonucleoside-diphosphate reductase alpha chain: nrdE, PSM36_2363; ribonucleoside-diphosphate reductase beta chain: nrdF.
(4) dGDP <=> dGTP. ATP + dGDP <=> ADP + dGTP (R01857, EC 2.7.4.6). Catalysed by nucleoside-diphosphate kinase: ndk.
(5) New starting compound: CDP <=> dCDP. dCDP + Thioredoxin disulfide + H2O <=> Thioredoxin + CDP (R02024, EC 1.17.4.1). Catalysed by ribonucleoside-diphosphate reductase alpha chain: nrdE, PSM36_2363; ribonucleoside-diphosphate reductase beta chain: nrdF.
(6) dCDP <=> dCTP. ATP + dCDP <=> ADP + dCTP (R02326, EC 2.7.4.6). Catalysed by nucleoside-diphosphate kinase: ndk.
(7) New starting compound: UDP <=> dUDP. dUDP + Thioredoxin disulfide + H2O <=> Thioredoxin + UDP (R02018, EC 1.17.4.1). Catalysed by ribonucleoside-diphosphate reductase alpha chain: nrdE, PSM36_2363; ribonucleoside-diphosphate reductase beta chain: nrdF.
(8) dUDP <=> dUTP. ATP + dUDP <=> ADP + dUTP (R02331, EC 2.7.4.6). Catalysed by nucleoside-diphosphate kinase: ndk.

[PreQ1 biosynthesis, GTP => 7-Aminomethyl-7-deazaguanine (module M00988, complete in this genome)]
(1) GTP <=> Formamidopyrimidine nucleoside triphosphate. Reaction R00428 (folE), as in step 1 of module M00126.
(2) Formamidopyrimidine nucleoside triphosphate <=> 2,5-Diaminopyrimidine nucleoside triphosphate. Reaction R05046 (folE), as in step 2 of module M00126.
(3) 2,5-Diaminopyrimidine nucleoside triphosphate <=> 2,5-Diamino-6-(5'-triphosphoryl-3',4'-trihydroxy-2'-oxopentyl)-amino-4-oxopyrimidine. Reaction R05048 (folE), as in step 3 of module M00126.
(4) 2,5-Diamino-6-(5'-triphosphoryl-3',4'-trihydroxy-2'-oxopentyl)-amino-4-oxopyrimidine <=> 7,8-Dihydroneopterin 3'-triphosphate. Reaction R04639 (folE), as in step 4 of module M00126.
(5) 7,8-Dihydroneopterin 3'-triphosphate <=> 6-Carboxy-5,6,7,8-tetrahydropterin. 7,8-Dihydroneopterin 3'-triphosphate + H2O <=> 6-Carboxy-5,6,7,8-tetrahydropterin + Acetaldehyde + Triphosphate (R09959, EC 4.1.2.50). Catalysed by 6-pyruvoyltetrahydropterin/6-carboxytetrahydropterin synthase: PSM36_0302.
(6) 6-Carboxy-5,6,7,8-tetrahydropterin <=> 7-Carboxy-7-carbaguanine. 6-Carboxy-5,6,7,8-tetrahydropterin <=> 7-Carboxy-7-carbaguanine + Ammonia (R10002, EC 4.3.99.3). Catalysed by 7-carboxy-7-deazaguanine synthase: PSM36_0301.
(7) 7-Carboxy-7-carbaguanine <=> 7-Cyano-7-carbaguanine. 2 ATP + Ammonia + 7-Carboxy-7-carbaguanine <=> 2 AMP + 2 Diphosphate + 7-Cyano-7-carbaguanine (R09978, EC 6.3.4.20). Catalysed by 7-cyano-7-deazaguanine synthase: queC (PSM36_1576).
(8) 7-Cyano-7-carbaguanine <=> 7-Aminomethyl-7-carbaguanine. 7-Aminomethyl-7-carbaguanine + 2 NADP+ <=> 7-Cyano-7-carbaguanine + 2 NADPH + 2 H+ (R07605, EC 1.7.1.13). Catalysed by 7-cyano-7-deazaguanine reductase: queF (PSM36_1575).

[De novo pyrimidine biosynthesis, glutamine (+ PRPP) => UMP (module M00051, complete in this genome)]
(1) L-Glutamine <=> Carbamoyl phosphate. 2 ATP + L-Glutamine + HCO3- + H2O <=> 2 ADP + Orthophosphate + L-Glutamate + Carbamoyl phosphate (R00575, EC 6.3.5.5). Catalysed by carbamoyl-phosphate synthase large subunit: arg4 (PSM36_1668), pyr1-3 (PSM36_1669); carbamoyl-phosphate synthase small subunit: CPA1 (PSM36_1667).
(2) Carbamoyl phosphate <=> N-Carbamoyl-L-aspartate. Carbamoyl phosphate + L-Aspartate <=> Orthophosphate + N-Carbamoyl-L-aspartate (R01397, EC 2.1.3.2). Catalysed by aspartate carbamoyltransferase catalytic subunit: pyrB (PSM36_2038); aspartate carbamoyltransferase regulatory subunit: pyrI (PSM36_2039).
(3) N-Carbamoyl-L-aspartate <=> (S)-Dihydroorotate. (S)-Dihydroorotate + H2O <=> N-Carbamoyl-L-aspartate (R01993, EC 3.5.2.3). Catalysed by dihydroorotase: PSM36_2472.
(4) (S)-Dihydroorotate <=> Orotate. (S)-Dihydroorotate + Fumarate <=> Orotate + Succinate (R01867, EC 1.3.98.1). Catalysed by dihydroorotate dehydrogenase (fumarate): PSM36_0452, PSM36_3125. Alternatively: (S)-Dihydroorotate + NAD+ <=> Orotate + H+ + NADH (R01869, EC 1.3.1.14). Catalysed by dihydroorotate dehydrogenase electron transfer subunit: PSM36_1864; dihydroorotate dehydrogenase (NAD+) catalytic subunit: pyrD (PSM36_1863).
(5) Orotate + 5-Phospho-alpha-D-ribose 1-diphosphate <=> Orotidine 5'-phosphate. Orotidine 5'-phosphate + Diphosphate <=> Orotate + 5-Phospho-alpha-D-ribose 1-diphosphate (R01870, EC 2.4.2.10). Catalysed by orotate phosphoribosyltransferase: pyrE (PSM36_3360).
(6) Orotidine 5'-phosphate <=> UMP. Orotidine 5'-phosphate <=> UMP + CO2 (R00965, EC 4.1.1.23). Catalysed by orotidine-5'-phosphate decarboxylase: pyrF (PSM36_1842).

[NAD biosynthesis, aspartate => quinolinate => NAD (module M00115, complete in this genome)]
(1) L-Aspartate <=> Iminoaspartate. L-Aspartate + Oxygen <=> Iminoaspartate + Hydrogen peroxide (R00481, EC 1.4.3.16). Catalysed by L-aspartate oxidase: nadB (PSM36_0348). Alternatively: L-Aspartate + NAD+ <=> Iminoaspartate + NADH + H+ (R07410, EC 1.4.1.21). Catalysed by aspartate dehydrogenase: PSM36_0473. Alternatively: L-Aspartate + NADP+ <=> Iminoaspartate + NADPH + H+ (R07407, EC 1.4.1.21). Catalysed by aspartate dehydrogenase: PSM36_0473.
(2) Iminoaspartate <=> Quinolinate. Quinolinate + 2 H2O + Orthophosphate <=> Iminoaspartate + Glycerone phosphate (R04292, EC 2.5.1.72). Catalysed by quinolinate synthase: nadA (PSM36_0003).
(3) Quinolinate <=> Nicotinate D-ribonucleotide. Nicotinate D-ribonucleotide + Diphosphate + CO2 <=> Quinolinate + 5-Phospho-alpha-D-ribose 1-diphosphate (R03348, EC 2.4.2.19). Catalysed by nicotinate-nucleotide pyrophosphorylase (carboxylating): PSM36_2635.
(4) Nicotinate D-ribonucleotide <=> Deamino-NAD+. ATP + Nicotinate D-ribonucleotide <=> Diphosphate + Deamino-NAD+ (R03005, EC 2.7.7.18). Catalysed by nicotinate-nucleotide adenylyltransferase: nadD (PSM36_0694).
(5) Deamino-NAD+ <=> NAD+. ATP + Deamino-NAD+ + L-Glutamine + H2O <=> AMP + Diphosphate + NAD+ + L-Glutamate (R00257, EC 6.3.5.1). Catalysed by NAD+ synthase (glutamine-hydrolysing): PSM36_3080.

[Tryptophan biosynthesis, chorismate => tryptophan (module M00023, complete in this genome)]
(1) Chorismate <=> Anthranilate. Chorismate + Ammonia <=> Anthranilate + Pyruvate + H2O (R00985, EC 4.1.3.27). Catalysed by anthranilate synthase component I: PSM36_0211; anthranilate synthase component II: PSM36_0212. Alternatively: Chorismate + L-Glutamine <=> Anthranilate + Pyruvate + L-Glutamate (R00986, EC 4.1.3.27). Catalysed by anthranilate synthase component I: PSM36_0211; anthranilate synthase component II: PSM36_0212.
(2) Anthranilate <=> N-(5-Phospho-D-ribosyl)anthranilate. N-(5-Phospho-D-ribosyl)anthranilate + Diphosphate <=> Anthranilate + 5-Phospho-alpha-D-ribose 1-diphosphate (R01073, EC 2.4.2.18). Catalysed by anthranilate phosphoribosyltransferase: trpD (PSM36_0213).
(3) N-(5-Phospho-D-ribosyl)anthranilate <=> 1-(2-Carboxyphenylamino)-1-deoxy-D-ribulose 5-phosphate (R03509, EC 5.3.1.24). Catalysed by phosphoribosylanthranilate isomerase: trpF (PSM36_0215).
(4) 1-(2-Carboxyphenylamino)-1-deoxy-D-ribulose 5-phosphate <=> Indoleglycerol phosphate. 1-(2-Carboxyphenylamino)-1-deoxy-D-ribulose 5-phosphate <=> Indoleglycerol phosphate + CO2 + H2O (R03508, EC 4.1.1.48). Catalysed by indole-3-glycerol phosphate synthase: trpC (PSM36_0214).
(5) Indoleglycerol phosphate <=> L-Tryptophan. L-Serine + Indoleglycerol phosphate <=> L-Tryptophan + D-Glyceraldehyde 3-phosphate + H2O (R02722, EC 4.2.1.20). Catalysed by tryptophan synthase alpha chain: trpA (PSM36_0216); tryptophan synthase beta chain: trpB (PSM36_0210); tryptophan synthase beta chain: trpB2 (PSM36_2355).

[Guanine ribonucleotide biosynthesis, IMP => GDP,GTP (module M00050, complete in this genome)]
(1) IMP <=> Xanthosine 5'-phosphate. IMP + NAD+ + H2O <=> Xanthosine 5'-phosphate + NADH + H+ (R01130, EC 1.1.1.205). Catalysed by IMP dehydrogenase: guaB (PSM36_3144).
(2) Xanthosine 5'-phosphate <=> GMP. ATP + Xanthosine 5'-phosphate + Ammonia <=> AMP + Diphosphate + GMP (R01230, EC 6.3.5.2). Catalysed by GMP synthase (glutamine-hydrolysing): guaA (PSM36_2551). Alternatively: ATP + Xanthosine 5'-phosphate + L-Glutamine + H2O <=> AMP + Diphosphate + GMP + L-Glutamate (R01231, EC 6.3.5.2). Catalysed by GMP synthase (glutamine-hydrolysing): guaA.
(3) GMP <=> GDP. ATP + GMP <=> ADP + GDP (R00332, EC 2.7.4.8). Catalysed by guanylate kinase: gmk (PSM36_1260).
(4) GDP <=> GTP. ATP + GDP <=> ADP + GTP (R00330, EC 2.7.4.6). Catalysed by nucleoside-diphosphate kinase: ndk.

[Pyrimidine ribonucleotide biosynthesis, UMP => UDP/UTP,CDP/CTP (module M00052, complete in this genome)]
(1) UMP <=> UDP. ATP + UMP <=> ADP + UDP (R00158, EC 2.7.4.22). Catalysed by uridylate kinase: pyrH (PSM36_0666).
(2) UDP <=> UTP. ATP + UDP <=> ADP + UTP (R00156, EC 2.7.4.6). Catalysed by nucleoside-diphosphate kinase: ndk.
(3) UTP <=> CTP. ATP + UTP + Ammonia <=> ADP + Orthophosphate + CTP (R00571, EC 6.3.4.2). Catalysed by CTP synthase: pyrG (PSM36_1352). Alternatively: ATP + UTP + L-Glutamine + H2O <=> ADP + Orthophosphate + CTP + L-Glutamate (R00573, EC 6.3.4.2). Catalysed by CTP synthase: pyrG.
(4) CTP <=> CDP. ATP + CDP <=> ADP + CTP (R00570, EC 2.7.4.6). Catalysed by nucleoside-diphosphate kinase: ndk.

[Coenzyme A biosynthesis, pantothenate => CoA (module M00120, complete in this genome)]
(1) Pantothenate <=> D-4'-Phosphopantothenate. ATP + Pantothenate <=> ADP + D-4'-Phosphopantothenate (R03018, EC 2.7.1.33). Catalysed by type I pantothenate kinase: coaA (PSM36_0994).
(2) D-4'-Phosphopantothenate <=> (R)-4'-Phosphopantothenoyl-L-cysteine. CTP + D-4'-Phosphopantothenate + L-Cysteine <=> CMP + Diphosphate + (R)-4'-Phosphopantothenoyl-L-cysteine (R04231, EC 6.3.2.5). Catalysed by phosphopantothenoylcysteine decarboxylase / phosphopantothenate---cysteine ligase: coaBC (PSM36_2125).
(3) (R)-4'-Phosphopantothenoyl-L-cysteine <=> Pantetheine 4'-phosphate. (R)-4'-Phosphopantothenoyl-L-cysteine <=> Pantetheine 4'-phosphate + CO2 (R03269, EC 4.1.1.36). Catalysed by phosphopantothenoylcysteine decarboxylase / phosphopantothenate---cysteine ligase: coaBC.
(4) Pantetheine 4'-phosphate <=> Dephospho-CoA. ATP + Pantetheine 4'-phosphate <=> Diphosphate + Dephospho-CoA (R03035, EC 2.7.7.3). Catalysed by pantetheine-phosphate adenylyltransferase: coaD (PSM36_0162).
(5) Dephospho-CoA <=> CoA. ATP + Dephospho-CoA <=> ADP + CoA (R00130, EC 2.7.1.24). Catalysed by dephospho-CoA kinase: PSM36_3294.

[Adenine ribonucleotide biosynthesis, IMP => ADP,ATP (module M00049, complete in this genome)]
(1) IMP <=> N6-(1,2-Dicarboxyethyl)-AMP. GTP + IMP + L-Aspartate <=> GDP + Orthophosphate + N6-(1,2-Dicarboxyethyl)-AMP (R01135, EC 6.3.4.4). Catalysed by adenylosuccinate synthase: purA (PSM36_1415).
(2) N6-(1,2-Dicarboxyethyl)-AMP <=> AMP. N6-(1,2-Dicarboxyethyl)-AMP <=> Fumarate + AMP (R01083, EC 4.3.2.2). Catalysed by adenylosuccinate lyase: purB (PSM36_1802).
(3) AMP <=> ADP. ATP + AMP <=> 2 ADP (R00127, EC 2.7.4.3). Catalysed by adenylate kinase: adk (PSM36_0392).
(4) ADP <=> ATP. ATP + NDP <=> ADP + Nucleoside triphosphate (R00331, EC 2.7.4.6). Catalysed by nucleoside-diphosphate kinase: ndk.

[C1-unit interconversion, prokaryotes (module M00140, complete in this genome)]
(1) Tetrahydrofolate <=> 5,10-Methylenetetrahydrofolate. 5,10-Methylenetetrahydrofolate + Glycine + H2O <=> Tetrahydrofolate + L-Serine (R00945, EC 2.1.2.1). Catalysed by glycine hydroxymethyltransferase: glyA (PSM36_2649).
(2) 5,10-Methylenetetrahydrofolate <=> 5,10-Methenyltetrahydrofolate. 5,10-Methylenetetrahydrofolate + NADP+ <=> 5,10-Methenyltetrahydrofolate + NADPH (R01220, EC 1.5.1.5). Catalysed by methylenetetrahydrofolate dehydrogenase (NADP+) / methenyltetrahydrofolate cyclohydrolase: folD (PSM36_1021).
(3) 5,10-Methenyltetrahydrofolate <=> 10-Formyltetrahydrofolate. 5,10-Methenyltetrahydrofolate + H2O <=> 10-Formyltetrahydrofolate + H+ (R01655, EC 3.5.4.9). Catalysed by methylenetetrahydrofolate dehydrogenase (NADP+) / methenyltetrahydrofolate cyclohydrolase: folD; methenyltetrahydrofolate cyclohydrolase: PSM36_1612.
(4) 10-Formyltetrahydrofolate <=> Tetrahydrofolate. Tetrahydrofolate + Formate + ATP <=> ADP + Orthophosphate + 10-Formyltetrahydrofolate (R00943, EC 6.3.4.3). Catalysed by formate--tetrahydrofolate ligase: fhs (PSM36_1283).

[Histidine degradation, histidine => N-formiminoglutamate => glutamate (module M00045, complete in this genome)]
(1) L-Histidine <=> Urocanate. L-Histidine <=> Urocanate + Ammonia (R01168, EC 4.3.1.3). Catalysed by histidine ammonia-lyase: hutH (PSM36_1613).
(2) Urocanate <=> 4-Imidazolone-5-propanoate. 4-Imidazolone-5-propanoate <=> Urocanate + H2O (R02914, EC 4.2.1.49). Catalysed by urocanate hydratase: PSM36_1607.
(3) 4-Imidazolone-5-propanoate <=> N-Formimino-L-glutamate. 4-Imidazolone-5-propanoate + H2O <=> N-Formimino-L-glutamate (R02288, EC 3.5.2.7). Catalysed by imidazolonepropionase: hutI (PSM36_1611).
(4) N-Formimino-L-glutamate <=> N-Formyl-L-glutamate. Reaction R02286. No gene is listed for this step.
(5) N-Formyl-L-glutamate <=> L-Glutamate. Reaction R00525. No gene is listed for this step.
- Alternative to steps 4-5: N-Formimino-L-glutamate <=> L-Glutamate. 5-Formiminotetrahydrofolate + L-Glutamate <=> Tetrahydrofolate + N-Formimino-L-glutamate (R02287, EC 2.1.2.5). Catalysed by glutamate formiminotransferase / 5-formyltetrahydrofolate cyclo-ligase: ftcd (PSM36_1609).

[Isoleucine biosynthesis, pyruvate => 2-oxobutanoate (module M00535, complete in this genome)]
(1) Pyruvate <=> (R)-2-Methylmalate. Acetyl-CoA + Pyruvate + H2O <=> (R)-2-Methylmalate + CoA (R07399, EC 2.3.3.21). Catalysed by (R)-citramalate synthase: PSM36_0865.
(2) (R)-2-Methylmalate <=> 2-Methylmaleate. (R)-2-Methylmalate <=> 2-Methylmaleate + H2O (R03896, EC 4.2.1.35). Catalysed by 3-isopropylmalate/(R)-2-methylmalate dehydratase large subunit: leuC (PSM36_0863); 3-isopropylmalate/(R)-2-methylmalate dehydratase small subunit: leuD (PSM36_0864).
(3) 2-Methylmaleate <=> D-erythro-3-Methylmalate. 2-Methylmaleate + H2O <=> D-erythro-3-Methylmalate (R03898, EC 4.2.1.35). Catalysed by 3-isopropylmalate/(R)-2-methylmalate dehydratase large subunit: leuC; 3-isopropylmalate/(R)-2-methylmalate dehydratase small subunit: leuD.
(4) D-erythro-3-Methylmalate <=> 2-Oxobutanoate. 2-Oxobutanoate + CO2 + NADH + H+ <=> D-erythro-3-Methylmalate + NAD+ (R00994, EC 1.1.1.85). Catalysed by 3-isopropylmalate dehydrogenase: leuB (PSM36_0866).

[Glycine cleavage system (module M00621, complete in this genome)]
(1) Glycine + Lipoylprotein <=> [Protein]-S8-aminomethyldihydrolipoyllysine + CO2 (R03425, EC 1.4.4.2). Catalysed by glycine cleavage system P protein (glycine dehydrogenase): gcvP (PSM36_1881).
(2) [Protein]-S8-aminomethyldihydrolipoyllysine + Tetrahydrofolate <=> Dihydrolipoylprotein + 5,10-Methylenetetrahydrofolate + Ammonia (R04125, EC 2.1.2.10). Catalysed by glycine cleavage system T protein (aminomethyltransferase): gcvT (PSM36_1019).
(3) Dihydrolipoylprotein <=> Lipoylprotein. Dihydrolipoylprotein + NAD+ <=> Lipoylprotein + NADH + H+ (R03815, EC 1.8.1.4). Catalysed by dihydrolipoyl dehydrogenase: PSM36_2183, PSM36_2445.
(4) From the substrate of step 2: Glycine + Tetrahydrofolate <=> Ammonia + 5,10-Methylenetetrahydrofolate. Glycine + Tetrahydrofolate + NAD+ <=> 5,10-Methylenetetrahydrofolate + Ammonia + CO2 + NADH + H+ (R01221, EC 1.4.1.27). Catalysed by glycine cleavage system P protein (glycine dehydrogenase): gcvP; dihydrolipoyl dehydrogenase: PSM36_2183, PSM36_2445; glycine cleavage system T protein (aminomethyltransferase): gcvT; glycine cleavage system H protein: PSM36_2001.

[Leucine biosynthesis, 2-oxoisovalerate => 2-oxoisocaproate (module M00432, complete in this genome)]
(1) 3-Methyl-2-oxobutanoic acid + Acetyl-CoA <=> alpha-Isopropylmalate. alpha-Isopropylmalate + CoA <=> Acetyl-CoA + 3-Methyl-2-oxobutanoic acid + H2O (R01213, EC 2.3.3.13). Catalysed by 2-isopropylmalate synthase: leuA (PSM36_0862).
(2) alpha-Isopropylmalate => (2R,3S)-3-Isopropylmalate. alpha-Isopropylmalate <=> 2-Isopropylmaleate + H2O (R03968, EC 4.2.1.33). Catalysed by 3-isopropylmalate/(R)-2-methylmalate dehydratase large subunit: leuC; 3-isopropylmalate/(R)-2-methylmalate dehydratase small subunit: leuD. Then: (2R,3S)-3-Isopropylmalate <=> 2-Isopropylmaleate + H2O (R04001, EC 4.2.1.33). Catalysed by 3-isopropylmalate/(R)-2-methylmalate dehydratase large subunit: leuC; 3-isopropylmalate/(R)-2-methylmalate dehydratase small subunit: leuD.
(3) (2R,3S)-3-Isopropylmalate <=> 4-Methyl-2-oxopentanoate. (2R,3S)-3-Isopropylmalate + NAD+ <=> (2S)-2-Isopropyl-3-oxosuccinate + NADH + H+ (R04426, EC 1.1.1.85). Catalysed by 3-isopropylmalate dehydrogenase: leuB. Then: 4-Methyl-2-oxopentanoate + CO2 <=> (2S)-2-Isopropyl-3-oxosuccinate (R01652). Non-enzymatic.

[Pyruvate oxidation, pyruvate => acetyl-CoA (module M00307, complete in this genome)]
(1) Pyruvate + Thiamin diphosphate => 2-(alpha-Hydroxyethyl)thiamine diphosphate. Pyruvate + Thiamin diphosphate <=> 2-(alpha-Hydroxyethyl)thiamine diphosphate + CO2 (R00014, EC 1.2.4.1, 2.2.1.6). Catalysed by pyruvate dehydrogenase E1 component subunit alpha: pdhA (PSM36_1040), acoA (PSM36_2448); pyruvate dehydrogenase E1 component subunit beta: pdhB (PSM36_1041), PSM36_2447; acetolactate synthase I/II/III large subunit: ilvB; acetolactate synthase I/III small subunit: PSM36_0869.
(2) 2-(alpha-Hydroxyethyl)thiamine diphosphate + Enzyme N6-(lipoyl)lysine <=> [Dihydrolipoyllysine-residue acetyltransferase] S-acetyldihydrolipoyllysine + Thiamin diphosphate (R03270, EC 1.2.4.1). Catalysed by pyruvate dehydrogenase E1 component subunit alpha: pdhA, acoA; pyruvate dehydrogenase E1 component subunit beta: pdhB, PSM36_2447.
(3) [Dihydrolipoyllysine-residue acetyltransferase] S-acetyldihydrolipoyllysine => Acetyl-CoA + Enzyme N6-(dihydrolipoyl)lysine. Acetyl-CoA + Enzyme N6-(dihydrolipoyl)lysine <=> CoA + [Dihydrolipoyllysine-residue acetyltransferase] S-acetyldihydrolipoyllysine (R02569, EC 2.3.1.12). Catalysed by pyruvate dehydrogenase E2 component (dihydrolipoyllysine-residue acetyltransferase): PSM36_1042, PSM36_2185, acoC (PSM36_2446).
- Alternative to steps 1-3: Pyruvate <=> Acetyl-CoA. Pyruvate + CoA + NAD+ <=> Acetyl-CoA + CO2 + NADH + H+ (R00209, EC 1.2.1.104). Catalysed by pyruvate dehydrogenase E1 component subunit alpha: pdhA, acoA; pyruvate dehydrogenase E1 component subunit beta: pdhB, PSM36_2447; dihydrolipoyl dehydrogenase: PSM36_2183, PSM36_2445; pyruvate dehydrogenase E2 component (dihydrolipoyllysine-residue acetyltransferase): PSM36_1042, PSM36_2185, acoC. Alternatively: 2 Reduced ferredoxin + Acetyl-CoA + CO2 + 2 H+ <=> 2 Oxidized ferredoxin + Pyruvate + CoA (R01196, EC 1.2.7.1, 1.2.7.11). Catalysed by 2-oxoglutarate/2-oxoacid ferredoxin oxidoreductase subunit alpha: vorB, korA; 2-oxoglutarate/2-oxoacid ferredoxin oxidoreductase subunit beta: vorA, korB; pyruvate-ferredoxin/flavodoxin oxidoreductase: nifJ (PSM36_0571). Alternatively: Pyruvate + CoA + Oxidized flavodoxin <=> Acetyl-CoA + CO2 + Reduced flavodoxin (R10866, EC 1.2.8.1). Catalysed by pyruvate-ferredoxin/flavodoxin oxidoreductase: nifJ.
(4) Enzyme N6-(dihydrolipoyl)lysine <=> Enzyme N6-(lipoyl)lysine. Reaction R07618 (PSM36_2183, PSM36_2445), as in step 6 of module M00009.

[dTDP-L-Rha biosynthesis, Glc-1P => dTDP-L-Rha (module M00793, complete in this genome)]
(1) D-Glucose 1-phosphate <=> dTDP-glucose. dTTP + D-Glucose 1-phosphate <=> Diphosphate + dTDP-glucose (R02328, EC 2.7.7.24). Catalysed by glucose-1-phosphate thymidylyltransferase: rmlA1 (PSM36_2657).
(2) dTDP-glucose <=> dTDP-4-oxo-6-deoxy-D-glucose. dTDP-glucose <=> dTDP-4-oxo-6-deoxy-D-glucose + H2O (R06513, EC 4.2.1.46). Catalysed by dTDP-glucose 4,6-dehydratase: rfbB (PSM36_2655).
(3) dTDP-4-oxo-6-deoxy-D-glucose <=> dTDP-4-dehydro-beta-L-rhamnose (R06514, EC 5.1.3.13). Catalysed by dTDP-4-dehydrorhamnose 3,5-epimerase: PSM36_2656.
(4) dTDP-4-dehydro-beta-L-rhamnose <=> dTDP-L-rhamnose. dTDP-L-rhamnose + NADP+ <=> dTDP-4-dehydro-beta-L-rhamnose + NADPH + H+ (R02777, EC 1.1.1.133). Catalysed by dTDP-4-dehydrorhamnose reductase: PSM36_1478.

[Lipoic acid biosynthesis, plants and bacteria, octanoyl-ACP => dihydrolipoyl-E2/H (module M00881, complete in this genome)]
(1) Octanoyl-[acp] <=> [Lipoyl-carrier protein E2]-N6-octanoyl-L-lysine. Octanoyl-[acp] + Lipoyl-carrier protein E2 <=> [Lipoyl-carrier protein E2]-N6-octanoyl-L-lysine + Acyl-carrier protein (R12427, EC 2.3.1.181). Catalysed by lipoyl(octanoyl) transferase: lipB (PSM36_3337).
(2) [Lipoyl-carrier protein E2]-N6-octanoyl-L-lysine <=> Enzyme N6-(dihydrolipoyl)lysine. [Lipoyl-carrier protein E2]-N6-octanoyl-L-lysine + [Fe-S] cluster scaffold protein carrying a [4Fe-4S]2+ cluster + 2 S-Adenosyl-L-methionine + 2 Reduced [2Fe-2S] ferredoxin + 8 H+ <=> Enzyme N6-(dihydrolipoyl)lysine + [Fe-S] cluster scaffold protein + 2 Hydrogen sulfide + 4 Fe2+ + 2 L-Methionine + 2 5'-Deoxyadenosine + 2 Oxidized [2Fe-2S] ferredoxin (R12423, EC 2.8.1.8). Catalysed by lipoyl synthase: lipA (PSM36_3336).
(3) From the substrate of step 1: Octanoyl-[acp] <=> [Glycine cleavage system H]-N6-octanoyl-L-lysine. Octanoyl-[acp] + Glycine cleavage system H <=> [Glycine cleavage system H]-N6-octanoyl-L-lysine + Acyl-carrier protein (R12428, EC 2.3.1.181). Catalysed by lipoyl(octanoyl) transferase: lipB.
(4) [Glycine cleavage system H]-N6-octanoyl-L-lysine <=> Dihydrolipoylprotein. [Glycine cleavage system H]-N6-octanoyl-L-lysine + [Fe-S] cluster scaffold protein carrying a [4Fe-4S]2+ cluster + 2 S-Adenosyl-L-methionine + 2 Reduced [2Fe-2S] ferredoxin + 8 H+ <=> Dihydrolipoylprotein + [Fe-S] cluster scaffold protein + 2 Hydrogen sulfide + 4 Fe2+ + 2 L-Methionine + 2 5'-Deoxyadenosine + 2 Oxidized [2Fe-2S] ferredoxin (R12424, EC 2.8.1.8). Catalysed by lipoyl synthase: lipA.

[Proline metabolism (module M00972, complete in this genome)]
(1) L-Ornithine <=> L-Glutamate 5-semialdehyde. L-Ornithine + 2-Oxoglutarate <=> L-Glutamate 5-semialdehyde + L-Glutamate (R00667, EC 2.6.1.13). Catalysed by ornithine--oxo-acid transaminase: OAT (PSM36_0179).
(2) L-Glutamate 5-semialdehyde <=> (S)-1-Pyrroline-5-carboxylate. L-Glutamate 5-semialdehyde <=> (S)-1-Pyrroline-5-carboxylate + H2O (R03314). Non-enzymatic.
(3) (S)-1-Pyrroline-5-carboxylate <=> L-Proline. L-Proline + NAD+ <=> (S)-1-Pyrroline-5-carboxylate + NADH + H+ (R01248, EC 1.5.1.2). Catalysed by pyrroline-5-carboxylate reductase: PSM36_2380. Alternatively: L-Proline + NADP+ <=> (S)-1-Pyrroline-5-carboxylate + NADPH + H+ (R01251, EC 1.5.1.2). Catalysed by pyrroline-5-carboxylate reductase: PSM36_2380.
(4) L-Proline <=> (S)-1-Pyrroline-5-carboxylate. L-Proline + Quinone <=> (S)-1-Pyrroline-5-carboxylate + Hydroquinone (R01253, EC 1.5.5.2). Catalysed by proline dehydrogenase: PSM36_2332.

[Thiamine salvage pathway, HMP/HET => TMP (module M00899, complete in this genome)]
(1) 5-(2-Hydroxyethyl)-4-methylthiazole <=> 4-Methyl-5-(2-phosphooxyethyl)thiazole. ATP + 5-(2-Hydroxyethyl)-4-methylthiazole <=> ADP + 4-Methyl-5-(2-phosphooxyethyl)thiazole (R04448, EC 2.7.1.50). Catalysed by hydroxyethylthiazole kinase: thiM (PSM36_1777).
(2) New starting compound: 4-Amino-5-hydroxymethyl-2-methylpyrimidine <=> 4-Amino-2-methyl-5-(phosphooxymethyl)pyrimidine. ATP + 4-Amino-5-hydroxymethyl-2-methylpyrimidine <=> ADP + 4-Amino-2-methyl-5-(phosphooxymethyl)pyrimidine (R03471, EC 2.7.1.49). Catalysed by hydroxymethylpyrimidine/phosphomethylpyrimidine kinase: thiD (PSM36_1774).
(3) 4-Amino-2-methyl-5-(phosphooxymethyl)pyrimidine <=> 4-Amino-5-hydroxymethyl-2-methylpyrimidine diphosphate. ATP + 4-Amino-2-methyl-5-(phosphooxymethyl)pyrimidine <=> ADP + 4-Amino-5-hydroxymethyl-2-methylpyrimidine diphosphate (R04509, EC 2.7.4.7). Catalysed by hydroxymethylpyrimidine/phosphomethylpyrimidine kinase: thiD.
(4) 4-Amino-5-hydroxymethyl-2-methylpyrimidine diphosphate + 4-Methyl-5-(2-phosphooxyethyl)thiazole <=> Thiamin monophosphate. 4-Amino-5-hydroxymethyl-2-methylpyrimidine diphosphate + 4-Methyl-5-(2-phosphooxyethyl)thiazole <=> Diphosphate + Thiamin monophosphate (R03223, EC 2.5.1.3). Catalysed by thiamine-phosphate pyrophosphorylase: thiE (PSM36_1776).

[Serine biosynthesis, glycerate-3P => serine (module M00020, complete in this genome)]
(1) 3-Phospho-D-glycerate <=> 3-Phosphonooxypyruvate. 3-Phospho-D-glycerate + NAD+ <=> 3-Phosphonooxypyruvate + NADH + H+ (R01513, EC 1.1.1.95). Catalysed by D-3-phosphoglycerate dehydrogenase / 2-oxoglutarate reductase: PSM36_0621.
(2) 3-Phosphonooxypyruvate <=> O-Phospho-L-serine. O-Phospho-L-serine + 2-Oxoglutarate <=> 3-Phosphonooxypyruvate + L-Glutamate (R04173, EC 2.6.1.52). Catalysed by phosphoserine aminotransferase: serC (PSM36_0622).
(3) O-Phospho-L-serine <=> L-Serine. O-Phospho-L-serine + H2O <=> L-Serine + Orthophosphate (R00582, EC 3.1.3.3). Catalysed by phosphoserine phosphatase: PSM36_0697.

[Proline biosynthesis, glutamate => proline (module M00015, complete in this genome)]
(1) L-Glutamate <=> L-Glutamyl 5-phosphate. ATP + L-Glutamate <=> ADP + L-Glutamyl 5-phosphate (R00239, EC 2.7.2.11). Catalysed by glutamate 5-kinase: PSM36_2379.
(2) L-Glutamyl 5-phosphate <=> L-Glutamate 5-semialdehyde. L-Glutamate 5-semialdehyde + Orthophosphate + NADP+ <=> L-Glutamyl 5-phosphate + NADPH + H+ (R03313, EC 1.2.1.41). Catalysed by glutamate-5-semialdehyde dehydrogenase: proA (PSM36_2378).
(3) L-Glutamate 5-semialdehyde <=> (S)-1-Pyrroline-5-carboxylate. L-Glutamate 5-semialdehyde <=> (S)-1-Pyrroline-5-carboxylate + H2O (R03314). Non-enzymatic.
(4) (S)-1-Pyrroline-5-carboxylate <=> L-Proline. Reaction R01251 (PSM36_2380), as in step 3 of module M00972.

[Phosphatidylethanolamine (PE) biosynthesis, PA => PS => PE (module M00093, complete in this genome)]
(1) Phosphatidate <=> CDP-diacylglycerol. CTP + Phosphatidate <=> Diphosphate + CDP-diacylglycerol (R01799, EC 2.7.7.41). Catalysed by phosphatidate cytidylyltransferase: PSM36_2051, PSM36_2116.
(2) CDP-diacylglycerol <=> Phosphatidylserine. CDP-diacylglycerol + L-Serine <=> CMP + Phosphatidylserine (R01800, EC 2.7.8.8). Catalysed by CDP-diacylglycerol---serine O-phosphatidyltransferase: PSM36_0590.
(3) Phosphatidylserine <=> Phosphatidylethanolamine. Phosphatidylserine <=> Phosphatidylethanolamine + CO2 (R02055, EC 4.1.1.65). Catalysed by phosphatidylserine decarboxylase: psd (PSM36_0591).

[GDP-Man biosynthesis, Fru-6P => GDP-Man (module M01000, complete in this genome)]
(1) D-Fructose 6-phosphate <=> D-Mannose 6-phosphate. D-Mannose 6-phosphate <=> D-Fructose 6-phosphate (R00772, EC 5.3.1.8). Catalysed by mannose-6-phosphate isomerase: PSM36_1933.
(2) D-Mannose 6-phosphate <=> D-Mannose 1-phosphate (R01818, EC 5.4.2.8). Catalysed by phosphomannomutase: PSM36_0359.
(3) D-Mannose 1-phosphate <=> GDP-mannose. GTP + D-Mannose 1-phosphate <=> Diphosphate + GDP-mannose (R00885, EC 2.7.7.13). Catalysed by mannose-1-phosphate guanylyltransferase: PSM36_2875.

[Cysteine biosynthesis, serine => cysteine (module M00021, complete in this genome)]
(1) L-Serine <=> O-Acetyl-L-serine. L-Serine + Acetyl-CoA <=> O-Acetyl-L-serine + CoA (R00586, EC 2.3.1.30). Catalysed by serine O-acetyltransferase: PSM36_2950.
(2) O-Acetyl-L-serine + Hydrogen sulfide <=> L-Cysteine. O-Acetyl-L-serine + Hydrogen sulfide <=> L-Cysteine + Acetate (R00897, EC 2.5.1.47). Catalysed by cysteine synthase: PSM36_1936.

[Phosphate acetyltransferase-acetate kinase pathway, acetyl-CoA => acetate (module M00579, complete in this genome)]
(1) Acetyl-CoA <=> Acetyl phosphate. Acetyl-CoA + Orthophosphate <=> CoA + Acetyl phosphate (R00230, EC 2.3.1.8). Catalysed by phosphate acetyltransferase: pta (PSM36_2748).
(2) Acetyl phosphate <=> Acetate. ATP + Acetate <=> ADP + Acetyl phosphate (R00315, EC 2.7.2.1). Catalysed by acetate kinase: ackA (PSM36_2750).

[CAM (Crassulacean acid metabolism), light (module M00169, complete in this genome)]
(1) (S)-Malate <=> Pyruvate + CO2. (S)-Malate + NADP+ <=> Pyruvate + CO2 + NADPH + H+ (R00216, EC 1.1.1.40). Catalysed by malate dehydrogenase (oxaloacetate-decarboxylating)(NADP+): maeB (PSM36_2354).
(2) Pyruvate <=> Phosphoenolpyruvate. ATP + Pyruvate + Orthophosphate <=> AMP + Phosphoenolpyruvate + Diphosphate (R00206, EC 2.7.9.1). Catalysed by pyruvate, orthophosphate dikinase: ppdK (PSM36_0439).

[GDP-L-Fuc biosynthesis, GDP-Man => GDP-L-Fuc (module M01016, complete in this genome)]
(1) GDP-mannose <=> GDP-4-dehydro-6-deoxy-D-mannose. GDP-mannose <=> GDP-4-dehydro-6-deoxy-D-mannose + H2O (R00888, EC 4.2.1.47). Catalysed by GDPmannose 4,6-dehydratase: gmd1 (PSM36_1705), gmd3 (PSM36_2651).
(2) GDP-4-dehydro-6-deoxy-D-mannose <=> GDP-L-fucose. GDP-L-fucose + NADP+ <=> GDP-4-dehydro-6-deoxy-D-mannose + NADPH + H+ (R05692, EC 1.1.1.271). Catalysed by GDP-L-fucose synthase: PSM36_1706, PSM36_2652.

[UDP-GlcA/GalA biosynthesis, UDP-Glc => UDP-GlcA => UDP-GalA (module M00999, complete in this genome)]
(1) UDP-glucose <=> UDP-glucuronate. UDP-glucose + H2O + 2 NAD+ <=> UDP-glucuronate + 2 NADH + 2 H+ (R00286, EC 1.1.1.22). Catalysed by UDPglucose 6-dehydrogenase: udg1 (PSM36_0577), udg3 (PSM36_1710).
(2) UDP-glucuronate <=> UDP-D-galacturonate (R01385, EC 5.1.3.6). Catalysed by UDP-glucuronate 4-epimerase: PSM36_1523.

[GDP-L-Fuc biosynthesis, L-Fuc => GDP-L-Fuc (module M01001, complete in this genome)]
(1) L-Fucose <=> L-Fucose 1-phosphate. ATP + L-Fucose <=> ADP + L-Fucose 1-phosphate (R03161, EC 2.7.1.52). Catalysed by fucokinase / fucose-1-phosphate guanylyltransferase: PSM36_0195.
(2) L-Fucose 1-phosphate <=> GDP-L-fucose. GTP + L-Fucose 1-phosphate <=> Diphosphate + GDP-L-fucose (R01951, EC 2.7.7.30). Catalysed by fucokinase / fucose-1-phosphate guanylyltransferase: PSM36_0195.

[De novo purine biosynthesis, PRPP + glutamine => IMP (module M00048, partly present)]
(1) 5-Phospho-alpha-D-ribose 1-diphosphate + L-Glutamine <=> 5-Phosphoribosylamine. 5-Phosphoribosylamine + Diphosphate + L-Glutamate <=> L-Glutamine + 5-Phospho-alpha-D-ribose 1-diphosphate + H2O (R01072, EC 2.4.2.14). Catalysed by amidophosphoribosyltransferase: PSM36_2590.
(2) 5-Phosphoribosylamine <=> 5'-Phosphoribosylglycinamide. ATP + 5-Phosphoribosylamine + Glycine <=> ADP + Orthophosphate + 5'-Phosphoribosylglycinamide (R04144, EC 6.3.4.13). Catalysed by phosphoribosylamine---glycine ligase: purD (PSM36_0250).
(3) 5'-Phosphoribosylglycinamide <=> 5'-Phosphoribosyl-N-formylglycinamide. 10-Formyltetrahydrofolate + 5'-Phosphoribosylglycinamide <=> Tetrahydrofolate + 5'-Phosphoribosyl-N-formylglycinamide (R04325, EC 2.1.2.2). Catalysed by phosphoribosylglycinamide formyltransferase 1: PSM36_0260.
(4) 5'-Phosphoribosyl-N-formylglycinamide <=> 2-(Formamido)-N1-(5'-phosphoribosyl)acetamidine. ATP + 5'-Phosphoribosyl-N-formylglycinamide + L-Glutamine + H2O <=> ADP + Orthophosphate + 2-(Formamido)-N1-(5'-phosphoribosyl)acetamidine + L-Glutamate (R04463, EC 6.3.5.3). Catalysed by phosphoribosylformylglycinamidine synthase: PSM36_2944.
(5) 2-(Formamido)-N1-(5'-phosphoribosyl)acetamidine <=> Aminoimidazole ribotide. ATP + 2-(Formamido)-N1-(5'-phosphoribosyl)acetamidine <=> ADP + Orthophosphate + Aminoimidazole ribotide (R04208, EC 6.3.3.1). Catalysed by phosphoribosylformylglycinamidine cyclo-ligase: PSM36_1844.
(6) Aminoimidazole ribotide <=> 5-Carboxyamino-1-(5-phospho-D-ribosyl)imidazole. Reaction R07404. No gene is listed for this step.
(7) 5-Carboxyamino-1-(5-phospho-D-ribosyl)imidazole <=> 1-(5-Phospho-D-ribosyl)-5-amino-4-imidazolecarboxylate (R07405, EC 5.4.99.18). Catalysed by 5-(carboxyamino)imidazole ribonucleotide mutase: PSM36_2002.
(8) 1-(5-Phospho-D-ribosyl)-5-amino-4-imidazolecarboxylate <=> 1-(5'-Phosphoribosyl)-5-amino-4-(N-succinocarboxamide)-imidazole. ATP + 1-(5-Phospho-D-ribosyl)-5-amino-4-imidazolecarboxylate + L-Aspartate <=> ADP + Orthophosphate + 1-(5'-Phosphoribosyl)-5-amino-4-(N-succinocarboxamide)-imidazole (R04591, EC 6.3.2.6). Catalysed by phosphoribosylaminoimidazole-succinocarboxamide synthase: purC (PSM36_2592).
